Organism: Homo sapiens
Category: Metabolite Pathway / Metabolic

## Description
A triglyceride (TG, triacylglycerol, TAG, or triacylglyceride) is an ester derived from glycerol and three fatty acids. Triglycerides are the main constituents of body fat in humans and other animals, as well as vegetable fat. They are also present in the blood to enable the bidirectional transference of adipose fat and blood glucose from the liver, and are a major component of human skin oils. (Wikipedia) De novo biosynthesis of triglycerides is also known as the phosphatidic acid pathway, and it is mainly associated with the liver and adipose tissue. All membrane-localized enzymes are coloured dark green in the image. First, dihydroxyacetone phosphate (or glycerone phosphate) from glycolysis is used by the cytosolic enzyme glycerol-3-phosphate dehydrogenase [NAD(+)] to synthesize sn-glycerol 3-phosphate. Second, the mitochondrial outer membrane enzyme glycerol-3-phosphate acyltransferase esterifies an acyl-group to the sn-1 position of sn-glycerol 3-phosphate to form 1-acyl-sn-glycerol 3-phosphate (lysophosphatidic acid or LPA). The next three steps are localized to the endoplasmic reticulum membrane. The enzyme 1-acyl-sn-glycerol-3-phosphate acyltransferase converts LPA into phosphatidic acid (1,2-diacyl-sn-glycerol 3-phosphate) by esterifying an acyl-group to the sn-2 position of the glycerol backbone. Next, magnesium-dependent phosphatidate phosphatase catalyzes the conversion of phosphatidic acid into diacylglycerol. Last, the enzyme diacylglycerol O-acyltransferase synthesizes triacylglycerol from diacylglycerol and a fatty acyl-CoA.

## Proteins
Glycerol-3-phosphate acyltransferase 1, mitochondrial (GPAM, Q9HCL2); Glycerol-3-phosphate dehydrogenase [NAD(+)], cytoplasmic (GPD1, P21695); 1-acyl-sn-glycerol-3-phosphate acyltransferase alpha (AGPAT1, Q99943); Diacylglycerol O-acyltransferase 1 (DGAT1, O75907); Phosphatidate phosphatase LPIN1 (LPIN1, Q14693)

## Metabolites
Coenzyme A; DG(20:1(11Z)/24:0/0:0); Dihydroxyacetone phosphate; Glycerol 3-phosphate; Gondoyl-CoA; Hydrogen Ion; LPA(20:1(11Z)/0:0); NAD; NADH; Osbondoyl-CoA; PA(20:1(11Z)/24:0); Phosphate; TG(20:1(11Z)/24:0/22:5(4Z,7Z,10Z,13Z,16Z)); Tetracosanoyl-CoA; Water

## Reactions
1. NADH + Dihydroxyacetone phosphate + Hydrogen Ion => NAD + Glycerol 3-phosphate; enzyme: Glycerol-3-phosphate dehydrogenase [NAD(+)], cytoplasmic (GPD1)
2. Gondoyl-CoA + Glycerol 3-phosphate => Coenzyme A + LPA(20:1(11Z)/0:0); enzyme: Glycerol-3-phosphate acyltransferase 1, mitochondrial (GPAM)
3. Tetracosanoyl-CoA + LPA(20:1(11Z)/0:0) => Coenzyme A + PA(20:1(11Z)/24:0); enzyme: 1-acyl-sn-glycerol-3-phosphate acyltransferase alpha (AGPAT1)
4. Water + PA(20:1(11Z)/24:0) => DG(20:1(11Z)/24:0/0:0) + Phosphate; enzyme: Phosphatidate phosphatase LPIN1 (LPIN1)
5. Osbondoyl-CoA + DG(20:1(11Z)/24:0/0:0) => Coenzyme A + TG(20:1(11Z)/24:0/22:5(4Z,7Z,10Z,13Z,16Z)); enzyme: Diacylglycerol O-acyltransferase 1 (DGAT1)

## Linked pathways
Glycolysis via Dihydroxyacetone phosphate

## References
PMID 18238778, PMID 21873652, PMID 16214399, PMID 8944226, PMID 24549054, PMID 7772607, PMID 14702039, PMID 17974005

Pathway: De Novo Triacylglycerol Biosynthesis TG(20:1(11Z)/24:0/22:5(4Z,7Z,10Z,13Z,16Z)) (SMP0022670, PW023545)